SRR9219833.asm1 (Gibbons-Lab/2021_microbiome_course_data): genome-scale metabolic model of an organism or community that the file does not name
File SRR9219833.asm1.xml.gz in the GitHub repository Gibbons-Lab/2021_microbiome_course_data.
Description: This model was built with CarveMe version 1.5.1

The model has 2201 reactions, 1426 metabolites and 556 genes. Metabolites by compartment: cytosol 948, extracellular space 247, periplasm 231.
The model file names no subsystems; reactions are grouped by the subsystem or pathway that their identifiers have in BiGG, VMH, KEGG or MetaCyc, so a group may be only a fragment of its pathway.

Subsystems (reactions, genes):
- Exchange and demand reactions: 246, 0
- Transport, Inner Membrane: 201, 96
- Transport: 159, 129
- Alternate Carbon Metabolism: 98, 73
- Cofactor and Prosthetic Group Biosynthesis: 97, 68
- Nucleotide Salvage Pathway: 95, 43
- Glycerophospholipid metabolism: 88, 8
- PHAs Metabolism: 82, 2
- Transport, Outer Membrane Porin: 78, 1
- Fatty Acid Metabolism: 59, 11
- Cell Envelope Biosynthesis: 48, 24
- Reactions with no subsystem: 46, 29
- Transport, extracellular: 45, 28
- Inorganic Ion Transport and Metabolism: 44, 39
- Amino Acid Metabolism: 43, 24
- Membrane Lipid Metabolism: 34, 5
- Arginine and proline metabolism: 30, 20
- Purine and Pyrimidine Biosynthesis: 28, 31
- Methionine Metabolism: 27, 15
- Glycolysis / Gluconeogenesis: 26, 27
- Transport, Outer Membrane: 24, 0
- Murein Recycling: 22, 9
- Tyrosine, Tryptophan, and Phenylalanine Metabolism: 20, 25
- Valine, leucine, and isoleucine metabolism: 19, 15
- Amino acids and related molecules: 19, 11
- Cofactor and Prosthetic Group Metabolism: 17, 16
- Threonine and Lysine Metabolism: 16, 20
- Pentose phosphate pathway: 14, 14
- Cysteine Metabolism: 13, 13
- Butanoate metabolism: 13, 10
- Histidine metabolism: 13, 11
- Starch and sucrose metabolism: 13, 10
- Citric Acid Cycle: 12, 14
- Nucleotide Metabolism: 12, 13
- Purine metabolism: 12, 8
- ATP-driven transport: 12, 16
- Alternate Carbon and Nitrogen source, Amines and Polyamines Metabolism: 12, 2
- Folate Metabolism: 12, 11
- Pyruvate metabolism: 11, 13
- Glycine and Serine Metabolism: 11, 15
- Oxidative Phosphorylation: 11, 15
- Xenobiotic tolerance: 10, 1
- Polyprenyl Metabolism: 8, 3
- Metabolite Repair: 8, 2
- Alternate Carbon, Levulinate Metabolism: 7, 1
- Carbohydrates and related molecules: 7, 6
- Glycine, serine and threonine metabolism: 7, 6
- Fatty acid activation: 7, 6
- Lipid Metabolism: 7, 3
- Glutamate metabolism: 7, 13
- Pentose and glucuronate interconversions: 6, 3
- Murein Biosynthesis: 6, 4
- Transport of unknown mechanism: 6, 0
- Nitrogen metabolism: 6, 4
- Secondary transporters: 6, 3
- Iron uptake and metabolism: 6, 2
- Transport, ABC system: 5, 11
- Fructose and mannose metabolism: 5, 4
- Lysine metabolism: 5, 3
- Thiamine metabolism: 5, 4
- Alanine and Aspartate Metabolism: 5, 11
- Aromatic Compound degradation: 5, 3
- Pyrimidine metabolism: 5, 3
- Folate biosynthesis: 5, 3
- Valine, leucine and isoleucine degradation: 5, 3
- Aromatic Compounds Degradation, B Ketoadipate pathway: 4, 1
- Energy Production and Conversion: 4, 1
- Redox Metabolism: 4, 5
- Methylglyoxal Metabolism: 4, 6
- Glyoxylate and dicarboxylate metabolism: 4, 3
- Glyoxylate Metabolism: 4, 3
- Sterol Biosynthesis: 4, 1
- Lipids: 4, 2
- Fatty acid synthesis: 4, 1
- Xylan Metabolism: 4, 2
- Vitamins and Cofactor Biosynthesis: 4, 2
- Central Metabolism: 3, 3
- Amino acid metabolism: Valine, Leucine and Isoleucine biosynthesis: 3, 3
- Lysine biosynthesis: 3, 3
- Purine metabolism (De novo): 3, 4
- Sulfur metabolism: 3, 0
- Transport, solvent extrusion: 3, 2
- Fatty Acid Degradation: 3, 7
- PEP-dependent transporter: 3, 2
- Galactose metabolism: 3, 2
- Inositol phosphate metabolism: 3, 2
- Anaplerotic Reactions: 3, 4
- Nucleotides and nucleic acids: 3, 2
- Cell Wall/Membrane/Envelope Metabolism: 3, 2
- Benzoate degradation: 2, 1
- Riboflavin metabolism: 2, 3
- Selenoamino acid metabolism: 2, 2
- Stickland Reaction: 2, 2
- Other Amino Acid Metabolism: 2, 3
- One carbon pool by folate: 2, 2
- NAD Metabolism: 2, 2
- Cholesterol metabolism: 2, 2
- Glucan Metabolism: 2, 2
- Mannan Metabolism: 2, 0
- Terpenoid backbone biosynthesis: 2, 1
- Nicotinate and nicotinamide metabolism: 2, 1
- Channel-type facilitator: 2, 1
- Biomass and maintenance functions: 2, 1
- TCA cycle: 2, 3
- Vitamin B6 metabolism: 2, 1
- Inorganic polyphosphates metabolism: 2, 1
- Pantothenate and CoA biosynthesis: 1, 0
- Aminosugars metabolism: 1, 1
- Alternate Carbon, Butanediol Metabolism: 1, 1
- Nucleotides: 1, 1
- Coenzymes and prosthetic groups: 1, 1
- Amino acid metabolism: Cysteine and Methionine metabolism: 1, 2
- IMP Biosynthesis: 1, 2
- Glycerolipid metabolism: 1, 3
- Phenylalanine, tyrosine and tryptophan biosynthesis: 1, 2
- Cofactor and Prosthetic Group Biosynthesis, Pantothenate and CoA Biosynthesis: 1, 1
- Alanine, aspartate and glutamate metabolism: 1, 1
- Cell Envelope Biosynthesis, Cellulose Metabolism: 1, 1
- Other function: 1, 1
- Carbon metabolism: 1, 0
- Heavy Metal Tolerance: 1, 1
- Membrane bioenergetics: 1, 1
- Alternate Carbon and Nitrogen source, D Amino acids Metabolism: 1, 0
- Pyrimidine catabolism: 1, 1
- Methionine Salvage: 1, 0
- Lysine degradation: 1, 0
- Alternate Carbon, Ascorbate and Aldarate Metabolism: 1, 0
- Glutathione metabolism: 1, 1
- Hydrogen production: 1, 0
- Phenylacetyl-CoA pathway: 1, 1
- Sulfite metabolism: 1, 0
- Citrate cycle (TCA cycle): 1, 1
- Fatty acid elongation: 1, 1
- L-alpha-aminoadipic acid (L-AAA) biosynthesis: 1, 0
- Laminarine Metabolism: 1, 2
- Alternate Carbon: 1, 1
- Cysteine and methionine metabolism: 1, 0
- Cofactor biosynthesis: Folate biosynthesis: 1, 1
- Other: 1, 0
- NO3 transport: 1, 0
- Nitrite metabolism: 1, 1
- Ubiquinone and other terpenoid-quinone biosynthesis: 1, 0
- ORN transport: 1, 1
- Phenylalanine metabolism: 1, 0
- Aromatic Compounds Degradation, Phenylacetyl CoA Catabolom: 1, 0
- Pyruvate metabolism/TCA Reactions: 1, 1
- Calvin cycle/Pentose phosphate pathway: 1, 1
- Propanoate metabolism: 1, 2
- CoA Biosynthesis: 1, 1
- Translation: 1, 2
- Raffinose Metabolism: 1, 1
- Alternate Carbon source: 1, 1
- Carbohydrate Metabolism: 1, 1
- Oxidoreduction of electron transfer metabolites: 1, 1
- Phosphate and sulfur: 1, 0
- Thiamin Biosynthesis: 1, 1
- Tryptophan metabolism: 1, 4
- Aminosugar metabolism: 1, 1
- Peptidoglycan Metabolism: 1, 1

Biomass reaction Biomass reaction: 0.000223 10-Formyltetrahydrofolate + 0.513689 L-Alanine + 0.000223 S-Adenosyl-L-methionine + 0.295792 L-Arginine + 0.241055 L-Asparagine + 0.241055 L-Aspartate + 54.1248 ATP + 0.005205 Calcium + 0.005205 Chloride + 0.000576 Coenzyme A + 0.0001 Co2+ + 0.133508 CTP + 0.000709 Copper + 0.09158 L-Cysteine + 0.026166 DATP + 0.027017 DCTP + 0.027017 DGTP + 0.026166 DTTP + 0.000223 Flavin adenine dinucleotide oxidized + 0.006715 Fe2+ + 0.007808 Iron (Fe3+) + 0.26316 L-Glutamine + 0.26316 L-Glutamate + 0.612638 Glycine + 0.215096 GTP + 48.6015 H2O + 0.094738 L-Histidine + 0.290529 L-Isoleucine + 0.195193 Potassium + 0.450531 L-Leucine + 0.343161 L-Lysine + 0.153686 L-Methionine + 0.008675 Magnesium + 0.000223 5,10-Methylenetetrahydrofolate + 0.000691 Manganese + 0.0001 Menaquinol 8 + 0.001831 Nicotinamide adenine dinucleotide + 0.000447 Nicotinamide adenine dinucleotide phosphate + 0.185265 L-Phenylalanine + 0.221055 L-Proline + 0.000223 Pyridoxal 5'-phosphate + 0.000223 Riboflavin C17H20N4O6 + 0.215792 L-Serine + 0.004338 Sulfate + 0.000223 5,6,7,8-Tetrahydrofolate + 0.000223 Thiamine diphosphate + 0.253687 L-Threonine + 0.056843 L-Tryptophan + 0.137896 L-Tyrosine + 0.1 Undecaprenyl-diphospho-N-acetylmuramoyl-(N-acetylglucosamine)-L-ala-D-glu-meso-2,6-diaminopimeloyl-D-ala-D-ala + 0.144104 UTP + 0.423162 L-Valine + 0.000341 Zinc => 53.95 ADP + 53.95 H+ + 53.9457 Phosphate + 0.773903 Diphosphate